AGORA2 Escherichia coli O157 H7 str EC1212: Glycerophospholipid metabolism (part 2 of 2)
Organism: Escherichia coli O157 H7 str EC1212
190 reactions and 30 genes.

99. anteisoheptadecanoyl-Phosphatidylglycerophosphate phosphohydrolase (PGPPAI17), EC 3.1.3.27
   H2O + Phosphatidylglycerophosphate (14-methyl-hexadecanoyl, anteiso-C17) => Phosphatidylglycerol (14-methyl-hexadecanoyl, anteiso-C17) + phosphate  (cytosol)
   Genes: ECOD_RS24360 or ECOD_RS09385

100. anteisoheptadecanoyl-CDPdiacylglycerol-serine O-phosphatidyltransferase (PSSAAI17), EC 2.7.8.8
   CDP-1,2-dianteisoheptadecanoylglycerol (14-methyl-hexadecanoyl, anteiso-C17) + L-serine => CMP + H+ + Phosphatidylserine (14-methyl-hexadecanoyl, anteiso-C17)  (cytosol)
   Genes: ECOD_RS07340

101. anteisoheptadecanoyl-phosphatidylserine decarboxylase (PSDAI17), EC 4.1.1.65
   H+ + Phosphatidylserine (14-methyl-hexadecanoyl, anteiso-C17) => CO2 + Phosphatidylethanolamine (14-methyl-hexadecanoyl, anteiso-C17)  (cytosol)
   Genes: ECOD_RS15315

102. isotetradecanoyl-glycerol-3-phosphate O-acyltransferase (G3PATI14), EC 2.3.1.15
   Glycerol 3-phosphate + H+ + fa1coa,Iso-C14:0 CoA Isotetradecanoyl-CoA => 1-isotetradecanoyl-sn-glycerol 3-phosphate (12-methyl-tridecanoyl, iso-C14) + CoA  (cytosol)
   Genes: ECOD_RS14635 or (ECOD_RS05110 and ECOD_RS08465)

103. isotetradecanoyl-1-acylglycerol-3-phosphate O-acyltransferase (ACOAAGPATI14), EC 2.3.1.51
   1-isotetradecanoyl-sn-glycerol 3-phosphate (12-methyl-tridecanoyl, iso-C14) + fa1coa,Iso-C14:0 CoA Isotetradecanoyl-CoA => CoA + H+ + 1,2-diisotetradecanoyl-sn-glycerol 3-phosphate (12-methyl-tridecanoyl, iso-C14)  (cytosol)
   Genes: ECOD_RS05305

104. isotetradecanoyl-phosphatidate cytidylyltransferase (DASYNI14), EC 2.7.7.41
   CTP + H+ + 1,2-diisotetradecanoyl-sn-glycerol 3-phosphate (12-methyl-tridecanoyl, iso-C14) => CDP-1,2-diisotetradecanoylglycerol (12-methyl-tridecanoyl, iso-C14) + Diphosphate  (cytosol)
   Genes: ECOD_RS09970 or ECOD_RS17180

105. isotetradecanoyl-CDPdiacylglycerolsn-glycerol-3-phosphate 3-phosphatidyltransferase (PGSAI14), EC 2.7.8.5
   CDP-1,2-diisotetradecanoylglycerol (12-methyl-tridecanoyl, iso-C14) + Glycerol 3-phosphate => CMP + H+ + Phosphatidylglycerophosphate (12-methyltridecanoyl, iso-C14)  (cytosol)
   Genes: ECOD_RS19015 or ECOD_RS09965

106. isotetradecanoyl-Phosphatidylglycerophosphate phosphohydrolase (PGPPI14), EC 3.1.3.27
   H2O + Phosphatidylglycerophosphate (12-methyltridecanoyl, iso-C14) => Phosphatidylglycerol (12-methyltridecanoyl, iso-C14) + phosphate  (cytosol)
   Genes: ECOD_RS24360 or ECOD_RS09385

107. isotetradecanoyl-CDPdiacylglycerol-serine O-phosphatidyltransferase (PSSAI14), EC 2.7.8.8
   CDP-1,2-diisotetradecanoylglycerol (12-methyl-tridecanoyl, iso-C14) + L-serine => CMP + H+ + Phosphatidylserine (12-methyl-tridecanoyl, iso-C14)  (cytosol)
   Genes: ECOD_RS07340

108. isotetradecanoyl-phosphatidylserine decarboxylase (PSDI14), EC 4.1.1.65
   H+ + Phosphatidylserine (12-methyl-tridecanoyl, iso-C14) => CO2 + Phosphatidylethanolamine (12-methyl-tridecanoyl, iso-C14)  (cytosol)
   Genes: ECOD_RS15315

109. isopentadecanoyl-glycerol-3-phosphate O-acyltransferase (G3PATI15), EC 2.3.1.15
   Glycerol 3-phosphate + H+ + fa3coa,Iso-C15:0 CoA Isopentadecanoyl-CoA => 1-isopentadecanoyl-sn-glycerol 3-phosphate (13-methyl-tetradecanoyl, iso-C15) + CoA  (cytosol)
   Genes: ECOD_RS14635 or (ECOD_RS05110 and ECOD_RS08465)

110. isopentadecanoyl-1-acylglycerol-3-phosphate O-acyltransferase (ACOAAGPATI15), EC 2.3.1.51
   1-isopentadecanoyl-sn-glycerol 3-phosphate (13-methyl-tetradecanoyl, iso-C15) + fa3coa,Iso-C15:0 CoA Isopentadecanoyl-CoA => CoA + H+ + 1,2-diisopentadecanoyl-sn-glycerol 3-phosphate (13-methyl-tetradecanoyl, iso-C15)  (cytosol)
   Genes: ECOD_RS05305

111. isopentadecanoyl-phosphatidate cytidylyltransferase (DASYNI15), EC 2.7.7.41
   CTP + H+ + 1,2-diisopentadecanoyl-sn-glycerol 3-phosphate (13-methyl-tetradecanoyl, iso-C15) => CDP-1,2-diisopentadecanoylglycerol (13-methyl-tetradecanoyl, iso-C15) + Diphosphate  (cytosol)
   Genes: ECOD_RS09970 or ECOD_RS17180

112. isopentadecanoyl-CDPdiacylglycerolsn-glycerol-3-phosphate 3-phosphatidyltransferase (PGSAI15), EC 2.7.8.5
   CDP-1,2-diisopentadecanoylglycerol (13-methyl-tetradecanoyl, iso-C15) + Glycerol 3-phosphate => CMP + H+ + Phosphatidylglycerophosphate (13-methyltetradecanoyl, iso-C15)  (cytosol)
   Genes: ECOD_RS09965 or ECOD_RS19015

113. isopentadecanoyl-Phosphatidylglycerophosphate phosphohydrolase (PGPPI15), EC 3.1.3.27
   H2O + Phosphatidylglycerophosphate (13-methyltetradecanoyl, iso-C15) => Phosphatidylglycerol (13-methyltetradecanoyl, iso-C15) + phosphate  (cytosol)
   Genes: ECOD_RS24360 or ECOD_RS09385

114. isopentadecanoyl-CDPdiacylglycerol-serine O-phosphatidyltransferase (PSSAI15), EC 2.7.8.8
   CDP-1,2-diisopentadecanoylglycerol (13-methyl-tetradecanoyl, iso-C15) + L-serine => CMP + H+ + Phosphatidylserine (13-methyl-tetradecanoyl, iso-C15)  (cytosol)
   Genes: ECOD_RS07340

115. isopentadecanoyl-phosphatidylserine decarboxylase (PSDI15), EC 4.1.1.65
   H+ + Phosphatidylserine (13-methyl-tetradecanoyl, iso-C15) => CO2 + Phosphatidylethanolamine (13-methyl-tetradecanoyl, iso-C15)  (cytosol)
   Genes: ECOD_RS15315

116. isohexadecanoyl-glycerol-3-phosphate O-acyltransferase (G3PATI16), EC 2.3.1.15
   Glycerol 3-phosphate + H+ + fa6coa,Iso-C16:0 CoA Isohexadecanoyl-CoA => 1-isohexadecanoyl-sn-glycerol 3-phosphate (14-methyl-pentadecanoyl, iso-C16) + CoA  (cytosol)
   Genes: ECOD_RS14635 or (ECOD_RS05110 and ECOD_RS08465)

117. isohexadecanoyl-1-acylglycerol-3-phosphate O-acyltransferase (ACOAAGPATI16), EC 2.3.1.51
   1-isohexadecanoyl-sn-glycerol 3-phosphate (14-methyl-pentadecanoyl, iso-C16) + fa6coa,Iso-C16:0 CoA Isohexadecanoyl-CoA => CoA + H+ + 1,2-diisohexadecanoyl-sn-glycerol 3-phosphate (14-methyl-pentadecanoyl, iso-C16)  (cytosol)
   Genes: ECOD_RS05305

118. isohexadecanoyl-phosphatidate cytidylyltransferase (DASYNI16), EC 2.7.7.41
   CTP + H+ + 1,2-diisohexadecanoyl-sn-glycerol 3-phosphate (14-methyl-pentadecanoyl, iso-C16) => CDP-1,2-diisohexadecanoylglycerol (14-methyl-pentadecanoyl, iso-C16) + Diphosphate  (cytosol)
   Genes: ECOD_RS17180 or ECOD_RS09970

119. isohexadecanoyl-CDPdiacylglycerolsn-glycerol-3-phosphate 3-phosphatidyltransferase (PGSAI16), EC 2.7.8.5
   CDP-1,2-diisohexadecanoylglycerol (14-methyl-pentadecanoyl, iso-C16) + Glycerol 3-phosphate => CMP + H+ + Phosphatidylglycerophosphate (14-methylpentadecanoyl, iso-C16)  (cytosol)
   Genes: ECOD_RS19015 or ECOD_RS09965

120. isohexadecanoyl-Phosphatidylglycerophosphate phosphohydrolase (PGPPI16), EC 3.1.3.27
   H2O + Phosphatidylglycerophosphate (14-methylpentadecanoyl, iso-C16) => Phosphatidylglycerol (14-methylpentadecanoyl, iso-C16) + phosphate  (cytosol)
   Genes: ECOD_RS24360 or ECOD_RS09385

121. isohexadecanoyl-CDPdiacylglycerol-serine O-phosphatidyltransferase (PSSAI16), EC 2.7.8.8
   CDP-1,2-diisohexadecanoylglycerol (14-methyl-pentadecanoyl, iso-C16) + L-serine => CMP + H+ + Phosphatidylserine (14-methyl-pentadecanoyl, iso-C16)  (cytosol)
   Genes: ECOD_RS07340

122. isohexadecanoyl-phosphatidylserine decarboxylase (PSDI16), EC 4.1.1.65
   H+ + Phosphatidylserine (14-methyl-pentadecanoyl, iso-C16) => CO2 + Phosphatidylethanolamine (14-methyl-pentadecanoyl, iso-C16)  (cytosol)
   Genes: ECOD_RS15315

123. isoheptadecanoyl-glycerol-3-phosphate O-acyltransferase (G3PATI17), EC 2.3.1.15
   Glycerol 3-phosphate + fa11coa, Iso-C17:0 CoA Isoheptadecanoyl-CoA => 1-isoheptadecanoyl-sn-glycerol 3-phosphate (15-methyl-hexadecanoyl, iso-C17) + CoA  (cytosol)
   Genes: ECOD_RS14635 or (ECOD_RS05110 and ECOD_RS08465)

124. isoheptadecanoyl-1-acylglycerol-3-phosphate O-acyltransferase (ACOAAGPATI17), EC 2.3.1.51
   1-isoheptadecanoyl-sn-glycerol 3-phosphate (15-methyl-hexadecanoyl, iso-C17) + fa11coa, Iso-C17:0 CoA Isoheptadecanoyl-CoA => CoA + 1,2-diisoheptadecanoyl-sn-glycerol 3-phosphate (15-methyl-hexadecanoyl, iso-C17)  (cytosol)
   Genes: ECOD_RS05305

125. isoheptadecanoyl-phosphatidate cytidylyltransferase (DASYNI17), EC 2.7.7.41
   CTP + H+ + 1,2-diisoheptadecanoyl-sn-glycerol 3-phosphate (15-methyl-hexadecanoyl, iso-C17) => CDP-1,2-diisoheptadecanoylglycerol (15-methyl-hexadecanoyl, iso-C17) + Diphosphate  (cytosol)
   Genes: ECOD_RS09970 or ECOD_RS17180

126. isoheptadecanoyl-CDPdiacylglycerolsn-glycerol-3-phosphate 3-phosphatidyltransferase (PGSAI17), EC 2.7.8.5
   CDP-1,2-diisoheptadecanoylglycerol (15-methyl-hexadecanoyl, iso-C17) + Glycerol 3-phosphate => CMP + H+ + Phosphatidylglycerophosphate (15-methyl-hexadecanoyl, iso-C17)  (cytosol)
   Genes: ECOD_RS19015 or ECOD_RS09965

127. isoheptadecanoyl-Phosphatidylglycerophosphate phosphohydrolase (PGPPI17), EC 3.1.3.27
   H2O + Phosphatidylglycerophosphate (15-methyl-hexadecanoyl, iso-C17) => Phosphatidylglycerol (15-methyl-hexadecanoyl, iso-C17) + phosphate  (cytosol)
   Genes: ECOD_RS24360 or ECOD_RS09385

128. isoheptadecanoyl-CDPdiacylglycerol-serine O-phosphatidyltransferase (PSSAI17), EC 2.7.8.8
   CDP-1,2-diisoheptadecanoylglycerol (15-methyl-hexadecanoyl, iso-C17) + L-serine => CMP + H+ + Phosphatidylserine (15-methyl-hexadecanoyl, iso-C17)  (cytosol)
   Genes: ECOD_RS07340

129. isoheptadecanoyl-phosphatidylserine decarboxylase (PSDI17), EC 4.1.1.65
   H+ + Phosphatidylserine (15-methyl-hexadecanoyl, iso-C17) => CO2 + Phosphatidylethanolamine (15-methyl-hexadecanoyl, iso-C17)  (cytosol)
   Genes: ECOD_RS15315

130. Glycerol-3-Phosphate Dehydrogenase (NAD) (G3PD1), EC 1.1.1.94
   Glycerol 3-phosphate + NAD+ <=> Dihydroxyacetone phosphate + H+ + NADH  (cytosol)
   Genes: ECOD_RS0126475

131. Alkaline Phosphatase (ALKP), EC 3.1.3.1
   Dihydroxyacetone phosphate + H2O => glycerone + phosphate  (cytosol)
   Genes: ECOD_RS24530

132. glycerol-3-phosphate dehydrogenase (NADP) (G3PD2), EC 1.1.1.94
   Glycerol 3-phosphate + NADP+ => Dihydroxyacetone phosphate + H+ + NADPH  (cytosol)
   Genes: ECOD_RS0126475

133. glycerol-3-phosphate dehydrogenase (ubiquinone-8) (G3PD5), EC 1.1.99.5
   Glycerol 3-phosphate + Ubiquinone-8 => Dihydroxyacetone phosphate + Ubiquinol-8  (cytosol)
   Genes: ECOD_RS11220 or (ECOD_RS19915 and ECOD_RS19920)

134. glycerol-3-phosphate dehydrogenase (menaquinone-8) (G3PD6), EC 1.1.99.5
   Glycerol 3-phosphate + Menaquinone 8 => Dihydroxyacetone phosphate + Menaquinol 8  (cytosol)
   Genes: ECOD_RS11220 or (ECOD_RS19915 and ECOD_RS19920)

135. glycerol-3-phosphate dehydrogenase (demethylmenaquinone-8) (G3PD7), EC 1.1.99.5
   2-Demethylmenaquinone 8 + Glycerol 3-phosphate => 2-Demethylmenaquinol 8 + Dihydroxyacetone phosphate  (cytosol)
   Genes: ECOD_RS11220 or (ECOD_RS19915 and ECOD_RS19920)

136. glycerol 3 phosphate dehydrogenase FAD irreversible (G3PD8i)
   FAD + Glycerol 3-phosphate => Dihydroxyacetone phosphate + FADH2  (cytosol)
   Genes: ECOD_RS19920 or ECOD_RS11220 or ECOD_RS19915

137. Phosphatidylserine syntase (n-C14:0) (PSSA140), EC 2.7.8.8
   CDP-1,2-ditetradecanoylglycerol + L-serine => CMP + H+ + phosphatidylserine (ditetradecanoyl, n-C14:0)  (cytosol)
   Genes: ECOD_RS07340

138. Phosphatidylserine decarboxylase (n-C14:0) (PSD140), EC 4.1.1.65
   H+ + phosphatidylserine (ditetradecanoyl, n-C14:0) => CO2 + phosphatidylethanolamine (ditetradecanoyl, n-C14:0)  (cytosol)
   Genes: ECOD_RS15315

139. 6-carboxyhexanoate-CoA ligase (CHCOAL), EC 6.2.1.14
   ATP + CoA + Pimelate => AMP + Pimeloyl-CoA + Diphosphate  (cytosol)

140. diacylglycerol kinase (n-C12:0) (DAGK120), EC 2.7.1.107
   1,2-Diacyl-sn-glycerol (didodecanoyl, n-C12:0) + ATP => ADP + H+ + 1,2-didodecanoyl-sn-glycerol 3-phosphate  (cytosol)
   Genes: ECOD_RS01685 or ECOD_RS14640

141. diacylglycerol kinase (n-C14:0) (DAGK140), EC 2.7.1.107
   1,2-Diacyl-sn-glycerol (ditetradecanoyl, n-C14:0) + ATP => ADP + H+ + 1,2-ditetradecanoyl-sn-glycerol 3-phosphate  (cytosol)
   Genes: ECOD_RS01685 or ECOD_RS14640

142. diacylglycerol kinase (n-C14:1) (DAGK141), EC 2.7.1.107
   1,2-Diacyl-sn-glycerol (ditetradec-7-enoyl, n-C14:1) + ATP => ADP + H+ + 1,2-ditetradec-7-enoyl-sn-glycerol 3-phosphate  (cytosol)
   Genes: ECOD_RS14640 or ECOD_RS01685

143. diacylglycerol kinase (n-C16:0) (DAGK160), EC 2.7.1.107
   1,2-Diacyl-sn-glycerol (dihexadecanoyl, n-C16:0) + ATP => ADP + H+ + 1,2-dihexadecanoyl-sn-glycerol 3-phosphate  (cytosol)
   Genes: ECOD_RS01685 or ECOD_RS14640

144. diacylglycerol kinase (n-C16:1) (DAGK161), EC 2.7.1.107
   1,2-Diacyl-sn-glycerol (dihexadec-9-enoyl, n-C16:1) + ATP => ADP + H+ + 1,2-dihexadec-9-enoyl-sn-glycerol 3-phosphate  (cytosol)
   Genes: ECOD_RS14640 or ECOD_RS01685

145. diacylglycerol kinase (n-C18:0) (DAGK180), EC 2.7.1.107
   1,2-Diacyl-sn-glycerol (dioctadecanoyl, n-C18:0) + ATP => ADP + H+ + 1,2-dioctadecanoyl-sn-glycerol 3-phosphate  (cytosol)
   Genes: ECOD_RS01685 or ECOD_RS14640

146. diacylglycerol kinase (n-C18:1) (DAGK181), EC 2.7.1.107
   1,2-Diacyl-sn-glycerol (dioctadec-11-enoyl, n-C18:1) + ATP => ADP + H+ + 1,2-dioctadec-11-enoyl-sn-glycerol 3-phosphate  (cytosol)
   Genes: ECOD_RS01685 or ECOD_RS14640

147. Glycerophosphodiester Phosphodiesterase (Glycerophosphocholine) (GPDDA1), EC 3.1.4.2, 3.1.4.46
   sn-Glycero-3-phosphocholine + H2O => Choline + Glycerol 3-phosphate + H+  (cytosol)
   Genes: ECOD_RS11330 or ECOD_RS19905

148. anteisoheptadecanoyl-Diacylglycerol kinase (IAHDGK), EC 2.7.1.107
   1,2-Dianteisoheptadecanoyl-sn-glycerol + ATP => ADP + H+ + 1,2-dianteisoheptadecanoyl-sn-glycerol 3-phosphate (14-methyl-hexadecanoyl, anteiso-C17)  (cytosol)
   Genes: ECOD_RS14640 or ECOD_RS01685

149. anteisopentadecanoyl-Diacylglycerol kinase (IAPDGK), EC 2.7.1.107
   1,2-Dianteisopentadecanoyl-sn-glycerol + ATP => ADP + H+ + 1,2-dianteisopentadecanoyl-sn-glycerol 3-phosphate (12-methyl-tetradecanoyl, anteiso-C15)  (cytosol)
   Genes: ECOD_RS01685 or ECOD_RS14640

150. isoheptadecanoyl-Diacylglycerol kinase (IHDGK), EC 2.7.1.107
   1,2-Diisoheptadecanoyl-sn-glycerol + ATP => ADP + H+ + 1,2-diisoheptadecanoyl-sn-glycerol 3-phosphate (15-methyl-hexadecanoyl, iso-C17)  (cytosol)
   Genes: ECOD_RS01685 or ECOD_RS14640

151. isohexadecanoyl-Diacylglycerol kinase (IHXDGK), EC 2.7.1.107
   1,2-Diisohexadecanoyl-sn-glycerol + ATP => ADP + H+ + 1,2-diisohexadecanoyl-sn-glycerol 3-phosphate (14-methyl-pentadecanoyl, iso-C16)  (cytosol)
   Genes: ECOD_RS01685 or ECOD_RS14640

152. isopentadecanoyl-Diacylglycerol kinase (IPDGK), EC 2.7.1.107
   1,2-Diisopentadecanoyl-sn-glycerol + ATP => ADP + H+ + 1,2-diisopentadecanoyl-sn-glycerol 3-phosphate (13-methyl-tetradecanoyl, iso-C15)  (cytosol)
   Genes: ECOD_RS01685 or ECOD_RS14640

153. isotetradecanoyl-Diacylglycerol kinase (ITDGK), EC 2.7.1.107
   1,2-Diisotetradecanoyl-sn-glycerol + ATP => ADP + H+ + 1,2-diisotetradecanoyl-sn-glycerol 3-phosphate (12-methyl-tridecanoyl, iso-C14)  (cytosol)
   Genes: ECOD_RS01685 or ECOD_RS14640

154. Lysophospholipase L1 (2-acylglycerophosphoethanolamine, n-C12:0) (LPLIPAL1E120), EC 3.1.1.5
   1-Acyl-sn-glycero-3-phosphoethanolamine (n-C12:0) + H2O => laurate + sn-Glycero-3-phosphoethanolamine + H+  (cytosol)
   Genes: ECOD_RS13500

155. Glycerophosphodiester phosphodiesterase (Glycerophosphoethanolamine) (GPDDA2), EC 3.1.4.46
   sn-Glycero-3-phosphoethanolamine + H2O => Ethanolamine + Glycerol 3-phosphate + H+  (cytosol)
   Genes: ECOD_RS11330 or ECOD_RS19905

156. Lysophospholipase L1 (2-acylglycerophosphoethanolamine, n-C14:0) (LPLIPAL1E140), EC 3.1.1.5
   1-Acyl-sn-glycero-3-phosphoethanolamine (n-C14:0) + H2O => sn-Glycero-3-phosphoethanolamine + H+ + tetradecanoate (n-C14:0)  (cytosol)
   Genes: ECOD_RS13500

157. Lysophospholipase L1 (2-acylglycerophosphoethanolamine, n-C14:1) (LPLIPAL1E141), EC 3.1.1.5
   1-Acyl-sn-glycero-3-phosphoethanolamine (n-C14:1) + H2O => sn-Glycero-3-phosphoethanolamine + H+ + tetradecenoate (n-C14:1)  (cytosol)
   Genes: ECOD_RS13500

158. Lysophospholipase L1 (2-acylglycerophosphoethanolamine, n-C16:0) (LPLIPAL1E160), EC 3.1.1.5
   1-Acyl-sn-glycero-3-phosphoethanolamine (n-C16:0) + H2O => sn-Glycero-3-phosphoethanolamine + H+ + Hexadecanoate (n-C16:0)  (cytosol)
   Genes: ECOD_RS13500

159. Lysophospholipase L1 (2-acylglycerophosphoethanolamine, n-C16:1) (LPLIPAL1E161), EC 3.1.1.5
   1-Acyl-sn-glycero-3-phosphoethanolamine (n-C16:1) + H2O => sn-Glycero-3-phosphoethanolamine + H+ + Hexadecenoate (n-C16:1)  (cytosol)
   Genes: ECOD_RS13500

160. Lysophospholipase L1 (2-acylglycerophosphoethanolamine, n-C18:0) (LPLIPAL1E180), EC 3.1.1.5
   1-Acyl-sn-glycero-3-phosphoethanolamine (n-C18:0) + H2O => sn-Glycero-3-phosphoethanolamine + H+ + octadecanoate (n-C18:0)  (cytosol)
   Genes: ECOD_RS13500

161. Lysophospholipase L1 (2-acylglycerophosphoethanolamine, n-C18:1) (LPLIPAL1E181), EC 3.1.1.5
   1-Acyl-sn-glycero-3-phosphoethanolamine (n-C18:1) + H2O => sn-Glycero-3-phosphoethanolamine + H+ + octadecenoate (n-C18:1)  (cytosol)
   Genes: ECOD_RS13500

162. Lysophospholipase L1 (2-acylglycerophosphoglycerol, n-C12:0) (LPLIPAL1G120), EC 3.1.1.5
   1-Acyl-sn-glycero-3-phosphoglycerol (n-C12:0) + H2O => laurate + Glycerophosphoglycerol + H+  (cytosol)
   Genes: ECOD_RS13500

163. Glycerophosphodiester phosphodiesterase (Glycerophosphoglycerol) (GPDDA4), EC 3.1.4.46
   Glycerophosphoglycerol + H2O => Glycerol 3-phosphate + Glycerol + H+  (cytosol)
   Genes: ECOD_RS11330 or ECOD_RS19905

164. Lysophospholipase L1 (2-acylglycerophosphoglycerol, n-C14:0) (LPLIPAL1G140), EC 3.1.1.5
   1-Acyl-sn-glycero-3-phosphoglycerol (n-C14:0) + H2O => Glycerophosphoglycerol + H+ + tetradecanoate (n-C14:0)  (cytosol)
   Genes: ECOD_RS13500

165. Lysophospholipase L1 (2-acylglycerophosphoglycerol, n-C14:1) (LPLIPAL1G141), EC 3.1.1.5
   1-Acyl-sn-glycero-3-phosphoglycerol (n-C14:1) + H2O => Glycerophosphoglycerol + H+ + tetradecenoate (n-C14:1)  (cytosol)
   Genes: ECOD_RS13500

166. Lysophospholipase L1 (2-acylglycerophosphoglycerol, n-C16:0) (LPLIPAL1G160), EC 3.1.1.5
   1-Acyl-sn-glycero-3-phosphoglycerol (n-C16:0) + H2O => Glycerophosphoglycerol + H+ + Hexadecanoate (n-C16:0)  (cytosol)
   Genes: ECOD_RS13500

167. Lysophospholipase L1 (2-acylglycerophosphoglycerol, n-C16:1) (LPLIPAL1G161), EC 3.1.1.5
   1-Acyl-sn-glycero-3-phosphoglycerol (n-C16:1) + H2O => Glycerophosphoglycerol + H+ + Hexadecenoate (n-C16:1)  (cytosol)
   Genes: ECOD_RS13500

168. Lysophospholipase L1 (2-acylglycerophosphoglycerol, n-C18:0) (LPLIPAL1G180), EC 3.1.1.5
   1-Acyl-sn-glycero-3-phosphoglycerol (n-C18:0) + H2O => Glycerophosphoglycerol + H+ + octadecanoate (n-C18:0)  (cytosol)
   Genes: ECOD_RS13500

169. Lysophospholipase L1 (2-acylglycerophosphoglycerol, n-C18:1) (LPLIPAL1G181), EC 3.1.1.5
   1-Acyl-sn-glycero-3-phosphoglycerol (n-C18:1) + H2O => Glycerophosphoglycerol + H+ + octadecenoate (n-C18:1)  (cytosol)
   Genes: ECOD_RS13500

170. Lysophospholipase L2 (2-acylglycerophosphotidate, n-C12:0) (LPLIPAL2A120), EC 3.1.1.5
   2-dodecanoyl-sn-glycerol 3-phosphate + H2O => laurate + Glycerol 3-phosphate + 2 H+  (cytosol)
   Genes: ECOD_RS13500

171. Lysophospholipase L2 (2-acylglycerophosphotidate, n-C14:0) (LPLIPAL2A140), EC 3.1.1.5
   2-tetradecanoyl-sn-glycerol 3-phosphate + H2O => Glycerol 3-phosphate + 2 H+ + tetradecanoate (n-C14:0)  (cytosol)
   Genes: ECOD_RS13500

172. Lysophospholipase L2 (2-acylglycerophosphotidate, n-C14:1) (LPLIPAL2A141), EC 3.1.1.5
   2-tetradec-7-enoyl-sn-glycerol 3-phosphate + H2O => Glycerol 3-phosphate + 2 H+ + tetradecenoate (n-C14:1)  (cytosol)
   Genes: ECOD_RS13500

173. Lysophospholipase L2 (2-acylglycerophosphotidate, n-C16:0) (LPLIPAL2A160), EC 3.1.1.5
   2-hexadecanoyl-sn-glycerol 3-phosphate + H2O => Glycerol 3-phosphate + 2 H+ + Hexadecanoate (n-C16:0)  (cytosol)
   Genes: ECOD_RS13500

174. Lysophospholipase L2 (2-acylglycerophosphotidate, n-C16:1) (LPLIPAL2A161), EC 3.1.1.5
   2-hexadec-9-enoyl-sn-glycerol 3-phosphate + H2O => Glycerol 3-phosphate + 2 H+ + Hexadecenoate (n-C16:1)  (cytosol)
   Genes: ECOD_RS13500

175. Lysophospholipase L2 (2-acylglycerophosphotidate, n-C18:0) (LPLIPAL2A180), EC 3.1.1.5
   2-octadecanoyl-sn-glycerol 3-phosphate + H2O => Glycerol 3-phosphate + 2 H+ + octadecanoate (n-C18:0)  (cytosol)
   Genes: ECOD_RS13500

176. Lysophospholipase L2 (2-acylglycerophosphotidate, n-C18:1) (LPLIPAL2A181), EC 3.1.1.5
   2-octadec-11-enoyl-sn-glycerol 3-phosphate + H2O => Glycerol 3-phosphate + 2 H+ + octadecenoate (n-C18:1)  (cytosol)
   Genes: ECOD_RS13500

177. Lysophospholipase L2 (2-acylglycerophosphoethanolamine, n-C12:0) (LPLIPAL2E120), EC 3.1.1.5
   2-Acyl-sn-glycero-3-phosphoethanolamine (n-C12:0) + H2O => laurate + sn-Glycero-3-phosphoethanolamine + H+  (cytosol)
   Genes: ECOD_RS13500

178. Lysophospholipase L2 (2-acylglycerophosphoethanolamine, n-C14:0) (LPLIPAL2E140), EC 3.1.1.5
   2-Acyl-sn-glycero-3-phosphoethanolamine (n-C14:0) + H2O => sn-Glycero-3-phosphoethanolamine + H+ + tetradecanoate (n-C14:0)  (cytosol)
   Genes: ECOD_RS13500

179. Lysophospholipase L2 (2-acylglycerophosphoethanolamine, n-C14:1) (LPLIPAL2E141), EC 3.1.1.5
   2-Acyl-sn-glycero-3-phosphoethanolamine (n-C14:1) + H2O => sn-Glycero-3-phosphoethanolamine + H+ + tetradecenoate (n-C14:1)  (cytosol)
   Genes: ECOD_RS13500

180. Lysophospholipase L2 (2-acylglycerophosphoethanolamine, n-C16:0) (LPLIPAL2E160), EC 3.1.1.5
   2-Acyl-sn-glycero-3-phosphoethanolamine (n-C16:0) + H2O => sn-Glycero-3-phosphoethanolamine + H+ + Hexadecanoate (n-C16:0)  (cytosol)
   Genes: ECOD_RS13500

181. Lysophospholipase L2 (2-acylglycerophosphoethanolamine, n-C16:1) (LPLIPAL2E161), EC 3.1.1.5
   2-Acyl-sn-glycero-3-phosphoethanolamine (n-C16:1) + H2O => sn-Glycero-3-phosphoethanolamine + H+ + Hexadecenoate (n-C16:1)  (cytosol)
   Genes: ECOD_RS13500

182. Lysophospholipase L2 (2-acylglycerophosphoethanolamine, n-C18:0) (LPLIPAL2E180), EC 3.1.1.5
   2-Acyl-sn-glycero-3-phosphoethanolamine (n-C18:0) + H2O => sn-Glycero-3-phosphoethanolamine + H+ + octadecanoate (n-C18:0)  (cytosol)
   Genes: ECOD_RS13500

183. Lysophospholipase L2 (2-acylglycerophosphoethanolamine, n-C18:1) (LPLIPAL2E181), EC 3.1.1.5
   2-Acyl-sn-glycero-3-phosphoethanolamine (n-C18:1) + H2O => sn-Glycero-3-phosphoethanolamine + H+ + octadecenoate (n-C18:1)  (cytosol)
   Genes: ECOD_RS13500

184. Lysophospholipase L2 (2-acylglycerophosphoglycerol, n-C12:0) (LPLIPAL2G120), EC 3.1.1.5
   2-Acyl-sn-glycero-3-phosphoglycerol (n-C12:0) + H2O => laurate + Glycerophosphoglycerol + H+  (cytosol)
   Genes: ECOD_RS13500

185. Lysophospholipase L2 (2-acylglycerophosphoglycerol, n-C14:0) (LPLIPAL2G140), EC 3.1.1.5
   2-Acyl-sn-glycero-3-phosphoglycerol (n-C14:0) + H2O => Glycerophosphoglycerol + H+ + tetradecanoate (n-C14:0)  (cytosol)
   Genes: ECOD_RS13500

186. Lysophospholipase L2 (2-acylglycerophosphoglycerol, n-C14:1) (LPLIPAL2G141), EC 3.1.1.5
   2-Acyl-sn-glycero-3-phosphoglycerol (n-C14:1) + H2O => Glycerophosphoglycerol + H+ + tetradecenoate (n-C14:1)  (cytosol)
   Genes: ECOD_RS13500

187. Lysophospholipase L2 (2-acylglycerophosphoglycerol, n-C16:0) (LPLIPAL2G160), EC 3.1.1.5
   2-Acyl-sn-glycero-3-phosphoglycerol (n-C16:0) + H2O => Glycerophosphoglycerol + H+ + Hexadecanoate (n-C16:0)  (cytosol)
   Genes: ECOD_RS13500

188. Lysophospholipase L2 (2-acylglycerophosphoglycerol, n-C16:1) (LPLIPAL2G161), EC 3.1.1.5
   2-Acyl-sn-glycero-3-phosphoglycerol (n-C16:1) + H2O => Glycerophosphoglycerol + H+ + Hexadecenoate (n-C16:1)  (cytosol)
   Genes: ECOD_RS13500

189. Lysophospholipase L2 (2-acylglycerophosphoglycerol, n-C18:0) (LPLIPAL2G180), EC 3.1.1.5
   2-Acyl-sn-glycero-3-phosphoglycerol (n-C18:0) + H2O => Glycerophosphoglycerol + H+ + octadecanoate (n-C18:0)  (cytosol)
   Genes: ECOD_RS13500

190. Lysophospholipase L2 (2-acylglycerophosphoglycerol, n-C18:1) (LPLIPAL2G181), EC 3.1.1.5
   2-Acyl-sn-glycero-3-phosphoglycerol (n-C18:1) + H2O => Glycerophosphoglycerol + H+ + octadecenoate (n-C18:1)  (cytosol)
   Genes: ECOD_RS13500